# Biosynthesis of cofactors - Methanomethylovorans hollandica
KEGG pathway mhz01240
Organism: Methanomethylovorans hollandica (Prokaryotes > Archaea > Methanobacteriota > Methanomethylovorans)
Derived from the reference map by orthology, which does not show that the pathway is active here.
Class: Pathway map

[2-Oxocarboxylic acid chain extension, 2-oxoglutarate => 2-oxoadipate => 2-oxopimelate => 2-oxosuberate (module M00608, complete in this genome)]
(1) 2-Oxoglutarate + Acetyl-CoA => (R)-2-Hydroxybutane-1,2,4-tricarboxylate. Acetyl-CoA + H2O + 2-Oxoglutarate <=> (R)-2-Hydroxybutane-1,2,4-tricarboxylate + CoA (R00271, EC 2.3.3.14). Catalysed by methanogen homocitrate synthase: Metho_0886.
(2) (R)-2-Hydroxybutane-1,2,4-tricarboxylate => (Z)-But-1-ene-1,2,4-tricarboxylate. (R)-2-Hydroxybutane-1,2,4-tricarboxylate <=> (Z)-But-1-ene-1,2,4-tricarboxylate + H2O (R03444, EC 4.2.1.114). Catalysed by methanogen homoaconitase large subunit: Metho_0694; methanogen homoaconitase small subunit: Metho_0481.
(3) (Z)-But-1-ene-1,2,4-tricarboxylate => Homoisocitrate. Homoisocitrate <=> (Z)-But-1-ene-1,2,4-tricarboxylate + H2O (R04371, EC 4.2.1.114). Catalysed by methanogen homoaconitase large subunit: Metho_0694; methanogen homoaconitase small subunit: Metho_0481.
  Alternative to steps 2-3: (R)-2-Hydroxybutane-1,2,4-tricarboxylate <=> Homoisocitrate (R09720, EC 4.2.1.114). Catalysed by methanogen homoaconitase large subunit: Metho_0694; methanogen homoaconitase small subunit: Metho_0481.
(4) Homoisocitrate => 2-Oxoadipate. Homoisocitrate + NAD+ <=> 2-Oxoadipate + CO2 + NADH + H+ (R01934, EC 1.1.1.87). Catalysed by methanogen homoisocitrate dehydrogenase: Metho_0479.
(5) 2-Oxoadipate + Acetyl-CoA => (R)-(Homo)2-citrate. 2-Oxoadipate + Acetyl-CoA + H2O <=> (R)-(Homo)2-citrate + CoA (R08331, EC 2.3.3.-). Catalysed by methanogen homocitrate synthase: Metho_0886.
(6) (R)-(Homo)2-citrate => cis-(Homo)2-aconitate. (R)-(Homo)2-citrate <=> cis-(Homo)2-aconitate + H2O (R10392, EC 4.2.1.114). Catalysed by methanogen homoaconitase large subunit: Metho_0694; methanogen homoaconitase small subunit: Metho_0481.
(7) cis-(Homo)2-aconitate => (-)-threo-Iso(homo)2-citrate. cis-(Homo)2-aconitate + H2O <=> (-)-threo-Iso(homo)2-citrate (R10393, EC 4.2.1.114). Catalysed by methanogen homoaconitase large subunit: Metho_0694; methanogen homoaconitase small subunit: Metho_0481.
  Alternative to steps 6-7: (R)-(Homo)2-citrate <=> (-)-threo-Iso(homo)2-citrate (R10391, EC 4.2.1.114). Catalysed by methanogen homoaconitase large subunit: Metho_0694; methanogen homoaconitase small subunit: Metho_0481.
(8) (-)-threo-Iso(homo)2-citrate => 2-Oxopimelate. (-)-threo-Iso(homo)2-citrate + NAD+ <=> 2-Oxopimelate + CO2 + NADH + H+ (R08214, EC 1.1.1.-). Catalysed by methanogen homoisocitrate dehydrogenase: Metho_0479.
(9) 2-Oxopimelate + Acetyl-CoA => (R)-(Homo)3-citrate. 2-Oxopimelate + Acetyl-CoA + H2O <=> (R)-(Homo)3-citrate + CoA (R08332, EC 2.3.3.-). Catalysed by methanogen homocitrate synthase: Metho_0886.
(10) (R)-(Homo)3-citrate => cis-(Homo)3-aconitate. (R)-(Homo)3-citrate <=> cis-(Homo)3-aconitate + H2O (R10395, EC 4.2.1.114). Catalysed by methanogen homoaconitase large subunit: Metho_0694; methanogen homoaconitase small subunit: Metho_0481.
(11) cis-(Homo)3-aconitate => (-)-threo-Iso(homo)3-citrate. cis-(Homo)3-aconitate + H2O <=> (-)-threo-Iso(homo)3-citrate (R10396, EC 4.2.1.114). Catalysed by methanogen homoaconitase large subunit: Metho_0694; methanogen homoaconitase small subunit: Metho_0481.
  Alternative to steps 10-11: (R)-(Homo)3-citrate <=> (-)-threo-Iso(homo)3-citrate (R10394, EC 4.2.1.114). Catalysed by methanogen homoaconitase large subunit: Metho_0694; methanogen homoaconitase small subunit: Metho_0481.
(12) (-)-threo-Iso(homo)3-citrate => 2-Oxosuberate. (-)-threo-Iso(homo)3-citrate + NAD+ <=> 2-Oxosuberate + CO2 + NADH + H+ (R08215, EC 1.1.1.-). Catalysed by methanogen homoisocitrate dehydrogenase: Metho_0479.

[De novo pyrimidine biosynthesis, glutamine (+ PRPP) => UMP (module M00051, complete in this genome)]
(1) L-Glutamine => Carbamoyl phosphate. 2 ATP + L-Glutamine + HCO3- + H2O <=> 2 ADP + Orthophosphate + L-Glutamate + Carbamoyl phosphate (R00575, EC 6.3.5.5). Catalysed by carbamoyl-phosphate synthase large subunit: Metho_1084; carbamoyl-phosphate synthase small subunit: Metho_1083.
(2) Carbamoyl phosphate => N-Carbamoyl-L-aspartate. Carbamoyl phosphate + L-Aspartate <=> Orthophosphate + N-Carbamoyl-L-aspartate (R01397, EC 2.1.3.2). Catalysed by aspartate carbamoyltransferase catalytic subunit: Metho_0282; aspartate carbamoyltransferase regulatory subunit: Metho_0281.
(3) N-Carbamoyl-L-aspartate => (S)-Dihydroorotate. (S)-Dihydroorotate + H2O <=> N-Carbamoyl-L-aspartate (R01993, EC 3.5.2.3). Catalysed by dihydroorotase: Metho_0226.
(4) (S)-Dihydroorotate => Orotate. (S)-Dihydroorotate + NAD+ <=> Orotate + H+ + NADH (R01869, EC 1.3.1.14). Catalysed by dihydroorotate dehydrogenase electron transfer subunit: Metho_0819; dihydroorotate dehydrogenase (NAD+) catalytic subunit: Metho_0820.
(5) Orotate + 5-Phospho-alpha-D-ribose 1-diphosphate => Orotidine 5'-phosphate. Orotidine 5'-phosphate + Diphosphate <=> Orotate + 5-Phospho-alpha-D-ribose 1-diphosphate (R01870, EC 2.4.2.10). Catalysed by orotate phosphoribosyltransferase: Metho_1972.
(6) Orotidine 5'-phosphate => UMP. Orotidine 5'-phosphate <=> UMP + CO2 (R00965, EC 4.1.1.23). Catalysed by orotidine-5'-phosphate decarboxylase: Metho_0780.

[F420 biosynthesis, archaea (module M00378, complete in this genome)]
(1) 5-Amino-6-(1-D-ribitylamino)uracil => 5-Amino-5-(4-hydroxybenzyl)-6-(D-ribitylimino)-5,6-dihydrouracil. 5-Amino-6-(1-D-ribitylamino)uracil + L-Tyrosine + S-Adenosyl-L-methionine <=> 5-Amino-5-(4-hydroxybenzyl)-6-(D-ribitylimino)-5,6-dihydrouracil + Iminoglycine + L-Methionine + 5'-Deoxyadenosine (R12161, EC 2.5.1.147). Catalysed by 5-amino-6-(D-ribitylamino)uracil---L-tyrosine 4-hydroxyphenyl transferase: Metho_0950, Metho_0951.
(2) 5-Amino-5-(4-hydroxybenzyl)-6-(D-ribitylimino)-5,6-dihydrouracil => 7,8-Didemethyl-8-hydroxy-5-deazariboflavin. 5-Amino-5-(4-hydroxybenzyl)-6-(D-ribitylimino)-5,6-dihydrouracil + S-Adenosyl-L-methionine <=> 7,8-Didemethyl-8-hydroxy-5-deazariboflavin + Ammonia + L-Methionine + 5'-Deoxyadenosine (R12162, EC 4.3.1.32). Catalysed by 7,8-didemethyl-8-hydroxy-5-deazariboflavin synthase: Metho_0952.
(3) New starting compound: (2S)-2-Phospholactate => (2S)-Lactyl-2-diphospho-5'-guanosine. (2S)-2-Phospholactate + GTP <=> (2S)-Lactyl-2-diphospho-5'-guanosine + Diphosphate (R09397, EC 2.7.7.68). Catalysed by 2-phospho-L-lactate/phosphoenolpyruvate guanylyltransferase: Metho_0949.
(4) (2S)-Lactyl-2-diphospho-5'-guanosine + 7,8-Didemethyl-8-hydroxy-5-deazariboflavin => Coenzyme F420-0. 7,8-Didemethyl-8-hydroxy-5-deazariboflavin + (2S)-Lactyl-2-diphospho-5'-guanosine <=> Coenzyme F420-0 + GMP (R09398, EC 2.7.8.28). Catalysed by LPPG:FO 2-phospho-L-lactate transferase: Metho_2233.
(5) Coenzyme F420-0 => Coenzyme F420-1. Coenzyme F420-0 + GTP + L-Glutamate <=> Coenzyme F420-1 + GDP + Orthophosphate (R09399, EC 6.3.2.31). Catalysed by coenzyme F420-0:L-glutamate ligase / coenzyme F420-1:gamma-L-glutamate ligase: Metho_2079.
(6) Coenzyme F420-1 => Coenzyme F420. Coenzyme F420-1 + GTP + L-Glutamate <=> Coenzyme F420 + GDP + Orthophosphate (R09400, EC 6.3.2.34). Catalysed by coenzyme F420-0:L-glutamate ligase / coenzyme F420-1:gamma-L-glutamate ligase: Metho_2079.

[Methanofuran biosynthesis (module M00935, complete in this genome)]
(1) D-Glyceraldehyde 3-phosphate => (5-Formylfuran-3-yl)methyl phosphate. (5-Formylfuran-3-yl)methyl phosphate + Orthophosphate + 2 H2O <=> 2 D-Glyceraldehyde 3-phosphate (R10935, EC 4.2.3.153). Catalysed by (5-formylfuran-3-yl)methyl phosphate synthase: Metho_1723.
(2) (5-Formylfuran-3-yl)methyl phosphate => [5-(Aminomethyl)furan-3-yl]methyl phosphate. (5-Formylfuran-3-yl)methyl phosphate + L-Alanine <=> [5-(Aminomethyl)furan-3-yl]methyl phosphate + Pyruvate (R11038, EC 2.6.1.108). Catalysed by (5-formylfuran-3-yl)methyl phosphate transaminase: Metho_0766.
(3) [5-(Aminomethyl)furan-3-yl]methyl phosphate => [5-(Aminomethyl)furan-3-yl]methyl diphosphate. [5-(Aminomethyl)furan-3-yl]methyl phosphate + ATP <=> [5-(Aminomethyl)furan-3-yl]methyl diphosphate + ADP (R11039, EC 2.7.4.31). Catalysed by 5-(aminomethyl)-3-furanmethanol phosphate kinase: Metho_0938.
(4) New starting compound: L-Tyrosine => Tyramine. L-Tyrosine <=> Tyramine + CO2 (R00736, EC 4.1.1.25). Catalysed by tyrosine decarboxylase / aspartate 1-decarboxylase: Metho_2460.
(5) Tyramine => gamma-Glutamyltyramine. ATP + Tyramine + L-Glutamate <=> ADP + Orthophosphate + gamma-Glutamyltyramine (R10902, EC 6.3.4.24). Catalysed by tyramine---L-glutamate ligase: Metho_0940.
(6) [5-(Aminomethyl)furan-3-yl]methyl diphosphate + gamma-Glutamyltyramine => (4-{4-[2-(gamma-L-Glutamylamino)ethyl]phenoxymethyl}furan-2-yl)methanamine. [5-(Aminomethyl)furan-3-yl]methyl diphosphate + gamma-Glutamyltyramine <=> (4-{4-[2-(gamma-L-Glutamylamino)ethyl]phenoxymethyl}furan-2-yl)methanamine + Diphosphate (R11040, EC 2.5.1.131). Catalysed by (4-(4-[2-(gamma-L-glutamylamino)ethyl]phenoxymethyl)furan-2-yl)methanamine synthase: Metho_0939.

[Pyrimidine ribonucleotide biosynthesis, UMP => UDP/UTP,CDP/CTP (module M00052, complete in this genome)]
(1) UMP <=> UDP. ATP + UMP <=> ADP + UDP (R00158, EC 2.7.4.22). Catalysed by uridylate kinase: Metho_0126.
(2) UDP <=> UTP. ATP + UDP <=> ADP + UTP (R00156, EC 2.7.4.6). Catalysed by nucleoside-diphosphate kinase: Metho_1518.
(3) UTP => CTP. ATP + UTP + Ammonia <=> ADP + Orthophosphate + CTP (R00571, EC 6.3.4.2). Catalysed by CTP synthase: Metho_1424. Alternatively: ATP + UTP + L-Glutamine + H2O <=> ADP + Orthophosphate + CTP + L-Glutamate (R00573, EC 6.3.4.2). Catalysed by CTP synthase: Metho_1424.
(4) CTP <=> CDP. ATP + CDP <=> ADP + CTP (R00570, EC 2.7.4.6). Catalysed by nucleoside-diphosphate kinase: Metho_1518.

[Molybdenum cofactor biosynthesis, GTP => molybdenum cofactor (module M00880, complete in this genome)]
(1) GTP => (8S)-3',8-Cyclo-7,8-dihydroguanosine 5'-triphosphate. GTP + S-Adenosyl-L-methionine + Reduced acceptor <=> (8S)-3',8-Cyclo-7,8-dihydroguanosine 5'-triphosphate + 5'-Deoxyadenosine + L-Methionine + Acceptor (R09394, EC 4.1.99.22). Catalysed by GTP 3',8-cyclase: Metho_0465.
(2) (8S)-3',8-Cyclo-7,8-dihydroguanosine 5'-triphosphate => Precursor Z. (8S)-3',8-Cyclo-7,8-dihydroguanosine 5'-triphosphate + H2O <=> Precursor Z + Diphosphate (R11372, EC 4.6.1.17). Catalysed by cyclic pyranopterin monophosphate synthase: Metho_0189.
(3) Precursor Z => Molybdopterin. Precursor Z + 2 Thiocarboxy-[sulfur-carrier protein] <=> Molybdopterin + 2 Sulfur-carrier protein (R09395, EC 2.8.1.12). Catalysed by molybdopterin synthase catalytic subunit: Metho_0742.
(4) Molybdopterin => Adenylated molybdopterin. ATP + Molybdopterin <=> Diphosphate + Adenylated molybdopterin (R09726, EC 2.7.7.75). Catalysed by molybdopterin adenylyltransferase: Metho_2219.
(5) Adenylated molybdopterin => Molybdoenzyme molybdenum cofactor. Adenylated molybdopterin + Molybdate <=> Molybdoenzyme molybdenum cofactor + AMP + H2O (R09735, EC 2.10.1.1). Catalysed by molybdopterin molybdotransferase: Metho_2225, Metho_2298.

[Adenine ribonucleotide biosynthesis, IMP => ADP,ATP (module M00049, complete in this genome)]
(1) IMP => N6-(1,2-Dicarboxyethyl)-AMP. GTP + IMP + L-Aspartate <=> GDP + Orthophosphate + N6-(1,2-Dicarboxyethyl)-AMP (R01135, EC 6.3.4.4). Catalysed by adenylosuccinate synthase: Metho_0852.
(2) N6-(1,2-Dicarboxyethyl)-AMP => AMP. N6-(1,2-Dicarboxyethyl)-AMP <=> Fumarate + AMP (R01083, EC 4.3.2.2). Catalysed by adenylosuccinate lyase: Metho_1951.
(3) AMP => ADP. ATP + AMP <=> 2 ADP (R00127, EC 2.7.4.3). Catalysed by adenylate kinase: Metho_2001; adenylate kinase: Metho_2181.
(4) ADP => ATP. ATP + NDP <=> ADP + Nucleoside triphosphate (R00331, EC 2.7.4.6). Catalysed by nucleoside-diphosphate kinase: Metho_1518.

[Coenzyme F430 biosynthesis, sirohydrochlorin => coenzyme F430 (module M00836, complete in this genome)]
(1) Sirohydrochlorin => Nickel-sirohydrochlorin. Sirohydrochlorin + Nickel(2+) <=> Nickel-sirohydrochlorin + 2 H+ (R11626, EC 4.99.1.11). Catalysed by sirohydrochlorin cobalto/nickelchelatase: Metho_0734.
(2) Nickel-sirohydrochlorin => Nickel-sirohydrochlorin a,c-diamide. Nickel-sirohydrochlorin + 2 ATP + 2 L-Glutamine + 2 H2O <=> Nickel-sirohydrochlorin a,c-diamide + 2 ADP + 2 L-Glutamate + 2 Orthophosphate (R11627, EC 6.3.5.12). Catalysed by Ni-sirohydrochlorin a,c-diamide synthase: Metho_0541.
(3) Nickel-sirohydrochlorin a,c-diamide => 15,17(3)-Seco-F430-17(3)-acid. ATP + Nickel-sirohydrochlorin a,c-diamide + 3 Reduced acceptor + H2O <=> ADP + Orthophosphate + 15,17(3)-Seco-F430-17(3)-acid + 3 Acceptor (R11628, EC 6.3.3.7). Catalysed by Ni-sirohydrochlorin a,c-diamide reductive cyclase subunit CfbC: Metho_0542; Ni-sirohydrochlorin a,c-diamide reductive cyclase subunit CfbD: Metho_0543.
(4) 15,17(3)-Seco-F430-17(3)-acid => Coenzyme F430. 15,17(3)-Seco-F430-17(3)-acid + ATP <=> Coenzyme F430 + ADP + Orthophosphate (R11629, EC 6.4.1.9). Catalysed by coenzyme F430 synthetase: Metho_0544.

[Heme biosynthesis, archaea, siroheme => heme (module M00847, complete in this genome)]
(1) Siroheme => 12,18-Didecarboxysiroheme. Siroheme <=> 12,18-Didecarboxysiroheme + 2 CO2 (R12000, EC 4.1.1.111). Catalysed by siroheme decarboxylase: Metho_0826, Metho_0827.
(2) 12,18-Didecarboxysiroheme <=> Fe-coproporphyrin III (R12001). Catalysed by Fe-coproporphyrin III synthase: Metho_1864.
(3) Fe-coproporphyrin III => Heme. Fe-coproporphyrin III + 2 S-Adenosyl-L-methionine <=> Heme + 2 CO2 + 2 5'-Deoxyadenosine + 2 L-Methionine (R12002, EC 1.3.98.6). Catalysed by AdoMet-dependent heme synthase: Metho_0828.

[Cobalamin biosynthesis, anaerobic, uroporphyrinogen III => sirohydrochlorin => cobyrinate a,c-diamide (module M00924, partly present)]
(1) Uroporphyrinogen III => Precorrin 2. 2 S-Adenosyl-L-methionine + Uroporphyrinogen III <=> 2 S-Adenosyl-L-homocysteine + Precorrin 2 (R03194, EC 2.1.1.107). Catalysed by uroporphyrin-III C-methyltransferase: Metho_1862.
(2) Precorrin 2 => Sirohydrochlorin. Precorrin 2 + NAD+ <=> Sirohydrochlorin + NADH + H+ (R03947, EC 1.3.1.76). Catalysed by precorrin-2 dehydrogenase: Metho_0825.
(3) Sirohydrochlorin => Cobalt-sirohydrochlorin. Sirohydrochlorin + Cobalt ion <=> Cobalt-sirohydrochlorin + 2 H+ (R05807, EC 4.99.1.3). Catalysed by sirohydrochlorin cobalto/nickelchelatase: Metho_0734.
(4) Cobalt-sirohydrochlorin => Cobalt-factor III. Cobalt-sirohydrochlorin + S-Adenosyl-L-methionine <=> Cobalt-factor III + S-Adenosyl-L-homocysteine (R05808, EC 2.1.1.151). Catalysed by precorrin-2/cobalt-factor-2 C20-methyltransferase: Metho_2189.
(5) Cobalt-factor III => Cobalt-precorrin 4. S-Adenosyl-L-methionine + Cobalt-factor III + Reduced acceptor <=> S-Adenosyl-L-homocysteine + Cobalt-precorrin 4 + Acceptor (R11580, EC 2.1.1.272). Catalysed by precorrin-3B C17-methyltransferase / cobalt-factor III methyltransferase: Metho_2193.
(6) Cobalt-precorrin 4 => Cobalt-precorrin 5A. Cobalt-precorrin 4 + S-Adenosyl-L-methionine <=> Cobalt-precorrin 5A + S-Adenosyl-L-homocysteine (R05810, EC 2.1.1.271). Catalysed by precorrin-4/cobalt-precorrin-4 C11-methyltransferase: Metho_2190.
(7) Cobalt-precorrin 5A => Cobalt-precorrin 5B. Cobalt-precorrin 5A + H2O <=> Cobalt-precorrin 5B + Acetaldehyde (R07772, EC 3.7.1.12). Catalysed by cobalt-precorrin 5A hydrolase: Metho_2191, Metho_2192.
(8) Cobalt-precorrin 5B => Cobalt-precorrin 6. Cobalt-precorrin 5B + S-Adenosyl-L-methionine <=> Cobalt-precorrin 6 + S-Adenosyl-L-homocysteine (R07773, EC 2.1.1.195). Catalysed by cobalt-precorrin-5B (C1)-methyltransferase: Metho_2294.
(9) Cobalt-precorrin 6 => Cobalt-dihydro-precorrin 6. Reaction R05812. No gene is listed for this step.
(10) Cobalt-dihydro-precorrin 6 => Cobalt-precorrin 7. Cobalt-dihydro-precorrin 6 + S-Adenosyl-L-methionine <=> Cobalt-precorrin 7 + S-Adenosyl-L-homocysteine + CO2 (R07774, EC 2.1.1.196). Catalysed by cobalt-precorrin-6B (C15)-methyltransferase: Metho_2188.
(11) Cobalt-precorrin 7 => Cobalt-precorrin 8. Cobalt-precorrin 7 + S-Adenosyl-L-methionine <=> Cobalt-precorrin 8 + S-Adenosyl-L-homocysteine (R07775, EC 2.1.1.289). Catalysed by cobalt-precorrin-7 (C5)-methyltransferase: Metho_2293.
(12) Cobalt-precorrin 8 <=> Cobyrinate (R05814, EC 5.4.99.60). Catalysed by precorrin-8X/cobalt-precorrin-8 methylmutase: Metho_2194.
(13) Cobyrinate => Cob(II)yrinate a,c diamide. Cobyrinate + 2 L-Glutamine + 2 ATP + 2 H2O <=> Cob(II)yrinate a,c diamide + 2 L-Glutamate + 2 ADP + 2 Orthophosphate (R05815, EC 6.3.5.11). Catalysed by cobyrinic acid a,c-diamide synthase: Metho_0464.

[Heme biosynthesis, plants and bacteria, glutamate => heme (module M00121, partly present)]
(1) L-Glutamate => L-Glutamyl-tRNA(Glu). tRNA(Glu) + L-Glutamate + ATP <=> L-Glutamyl-tRNA(Glu) + Diphosphate + AMP (R05578, EC 6.1.1.17). Catalysed by glutamyl-tRNA synthetase: Metho_0813.
(2) L-Glutamyl-tRNA(Glu) => (S)-4-Amino-5-oxopentanoate. L-Glutamyl-tRNA(Glu) + NADPH + H+ <=> (S)-4-Amino-5-oxopentanoate + tRNA(Glu) + NADP+ (R04109, EC 1.2.1.70). Catalysed by glutamyl-tRNA reductase: Metho_0824.
(3) (S)-4-Amino-5-oxopentanoate => 5-Aminolevulinate. 5-Aminolevulinate <=> (S)-4-Amino-5-oxopentanoate (R02272, EC 5.4.3.8). Catalysed by glutamate-1-semialdehyde 2,1-aminomutase: Metho_0822.
(4) 5-Aminolevulinate => Porphobilinogen. 2 5-Aminolevulinate <=> Porphobilinogen + 2 H2O (R00036, EC 4.2.1.24). Catalysed by porphobilinogen synthase: Metho_0823.
(5) Porphobilinogen => Hydroxymethylbilane. 4 Porphobilinogen + H2O <=> Hydroxymethylbilane + 4 Ammonia (R00084, EC 2.5.1.61). Catalysed by hydroxymethylbilane synthase: Metho_0821.
(6) Hydroxymethylbilane => Uroporphyrinogen III. Hydroxymethylbilane <=> Uroporphyrinogen III + H2O (R03165, EC 4.2.1.75). Catalysed by uroporphyrinogen-III synthase: Metho_1863.
(7) Uroporphyrinogen III => Coproporphyrinogen III. Uroporphyrinogen III <=> Coproporphyrinogen III + 4 CO2 (R03197, EC 4.1.1.37). Catalysed by uroporphyrinogen decarboxylase: Metho_0364, Metho_2301.
(8) Coproporphyrinogen III => Protoporphyrinogen IX. Reaction R03220 or R06895. No gene is listed for this step.
(9) Protoporphyrinogen IX => Protoporphyrin. Reaction R03222 or R09489 or R12605. No gene is listed for this step.
(10) Protoporphyrin => Heme. Reaction R00310. No gene is listed for this step.

[Cobalamin biosynthesis, aerobic, uroporphyrinogen III => precorrin 2 => cobyrinate a,c-diamide (module M00925, partly present)]
(1) Uroporphyrinogen III => Precorrin 2. Reaction R03194 (Metho_1862), as in step 1 of module M00924.
(2) Precorrin 2 => Precorrin 3A. S-Adenosyl-L-methionine + Precorrin 2 <=> S-Adenosyl-L-homocysteine + Precorrin 3A + H+ (R03948, EC 2.1.1.130). Catalysed by precorrin-2/cobalt-factor-2 C20-methyltransferase: Metho_2189.
(3) Precorrin 3A => Precorrin 3B. Reaction R05217. No gene is listed for this step.
(4) Precorrin 3B => Precorrin 4. S-Adenosyl-L-methionine + Precorrin 3B <=> S-Adenosyl-L-homocysteine + Precorrin 4 (R05180, EC 2.1.1.131). Catalysed by precorrin-3B C17-methyltransferase / cobalt-factor III methyltransferase: Metho_2193.
(5) Precorrin 4 => Precorrin 5. S-Adenosyl-L-methionine + Precorrin 4 <=> S-Adenosyl-L-homocysteine + Precorrin 5 (R05181, EC 2.1.1.133). Catalysed by precorrin-4/cobalt-precorrin-4 C11-methyltransferase: Metho_2190.
(6) Precorrin 5 => Precorrin 6X. Reaction R05219. No gene is listed for this step.
(7) Precorrin 6X => Precorrin 6Y. Reaction R05150. No gene is listed for this step.
(8) Precorrin 6Y => Precorrin 8X. Reaction R05149. No gene is listed for this step.
(9) Precorrin 8X <=> Hydrogenobyrinate (R05177, EC 5.4.99.61). Catalysed by precorrin-8X/cobalt-precorrin-8 methylmutase: Metho_2194.
(10) Hydrogenobyrinate => Hydrogenobyrinate a,c diamide. Hydrogenobyrinate + 2 L-Glutamine + 2 ATP + 2 H2O <=> Hydrogenobyrinate a,c diamide + 2 Orthophosphate + 2 L-Glutamate + 2 ADP (R05224, EC 6.3.5.9). Catalysed by cobyrinic acid a,c-diamide synthase: Metho_0464.
(11) Hydrogenobyrinate a,c diamide => Cob(II)yrinate a,c diamide. Hydrogenobyrinate a,c diamide + Cobalt ion + ATP + H2O <=> Cob(II)yrinate a,c diamide + Orthophosphate + ADP + H+ (R05227, EC 6.6.1.2). Catalysed by cobaltochelatase CobN: Metho_0562, Metho_0563, Metho_0564.

[Coenzyme A biosynthesis, archaea, 2-oxoisovalerate => 4-phosphopantoate => CoA (module M00914, partly present)]
(1) 3-Methyl-2-oxobutanoic acid => 2-Dehydropantoate. Reaction R01226. No gene is listed for this step.
(2) 2-Dehydropantoate => (R)-Pantoate. (R)-Pantoate + NADP+ <=> 2-Dehydropantoate + NADPH + H+ (R02472, EC 1.1.1.169). Catalysed by 2-dehydropantoate 2-reductase: Metho_1843.
(3) (R)-Pantoate => (R)-4-Phosphopantoate. ATP + (R)-Pantoate <=> ADP + (R)-4-Phosphopantoate (R09378, EC 2.7.1.169). Catalysed by pantoate kinase: Metho_1911.
(4) (R)-4-Phosphopantoate => D-4'-Phosphopantothenate. ATP + (R)-4-Phosphopantoate + beta-Alanine <=> AMP + Diphosphate + D-4'-Phosphopantothenate (R09379, EC 6.3.2.36). Catalysed by 4-phosphopantoate---beta-alanine ligase: Metho_1912.
(5) D-4'-Phosphopantothenate => (R)-4'-Phosphopantothenoyl-L-cysteine. CTP + D-4'-Phosphopantothenate + L-Cysteine <=> CMP + Diphosphate + (R)-4'-Phosphopantothenoyl-L-cysteine (R04231, EC 6.3.2.5). Catalysed by phosphopantothenoylcysteine decarboxylase / phosphopantothenate---cysteine ligase: Metho_1910.
(6) (R)-4'-Phosphopantothenoyl-L-cysteine => Pantetheine 4'-phosphate. (R)-4'-Phosphopantothenoyl-L-cysteine <=> Pantetheine 4'-phosphate + CO2 (R03269, EC 4.1.1.36). Catalysed by phosphopantothenoylcysteine decarboxylase / phosphopantothenate---cysteine ligase: Metho_1910.
(7) Pantetheine 4'-phosphate => Dephospho-CoA. ATP + Pantetheine 4'-phosphate <=> Diphosphate + Dephospho-CoA (R03035, EC 2.7.7.3). Catalysed by pantetheine-phosphate adenylyltransferase: Metho_2286.
(8) Dephospho-CoA => CoA. GTP + Dephospho-CoA <=> GDP + CoA (R12608, EC 2.7.1.237). Catalysed by GTP-dependent dephospho-CoA kinase: Metho_0556.

[Thiamine biosynthesis, prokaryotes, AIR (+ DXP/tyrosine) => TMP/TPP (module M00127, partly present)]
(1) Sulfur-carrier protein => Adenylyl-[sulfur-carrier protein]. Reaction R07459. No gene is listed for this step.
(2) Adenylyl-[sulfur-carrier protein] => Thiocarboxy-[sulfur-carrier protein]. [Enzyme]-S-sulfanylcysteine + Adenylyl-[sulfur-carrier protein] + Reduced acceptor <=> AMP + Thiocarboxy-[sulfur-carrier protein] + [Enzyme]-cysteine + Acceptor (R07461, EC 2.8.1.4). Catalysed by tRNA uracil 4-sulfurtransferase: Metho_0496.
(3) New starting compound: L-Tyrosine => Iminoglycine. Reaction R10246. No gene is listed for this step.
(4) 1-Deoxy-D-xylulose 5-phosphate + Iminoglycine + Thiocarboxy-[sulfur-carrier protein] => 2-[(2R,5Z)-2-Carboxy-4-methylthiazol-5(2H)-ylidene]ethyl phosphate. Reaction R10247. No gene is listed for this step.
(5) 2-[(2R,5Z)-2-Carboxy-4-methylthiazol-5(2H)-ylidene]ethyl phosphate => 2-(2-Carboxy-4-methylthiazol-5-yl)ethyl phosphate. Reaction R09977. No gene is listed for this step.
(6) New starting compound: Aminoimidazole ribotide => 4-Amino-2-methyl-5-(phosphooxymethyl)pyrimidine. Aminoimidazole ribotide + S-Adenosyl-L-methionine <=> 4-Amino-2-methyl-5-(phosphooxymethyl)pyrimidine + 5'-Deoxyadenosine + L-Methionine + Formate + CO (R03472, EC 4.1.99.17). Catalysed by phosphomethylpyrimidine synthase: Metho_0074, Metho_1785.
(7) 4-Amino-2-methyl-5-(phosphooxymethyl)pyrimidine => 4-Amino-5-hydroxymethyl-2-methylpyrimidine diphosphate. ATP + 4-Amino-2-methyl-5-(phosphooxymethyl)pyrimidine <=> ADP + 4-Amino-5-hydroxymethyl-2-methylpyrimidine diphosphate (R04509, EC 2.7.4.7). Catalysed by hydroxymethylpyrimidine kinase / phosphomethylpyrimidine kinase / thiamine-phosphate diphosphorylase: Metho_0714.
(8) 4-Amino-5-hydroxymethyl-2-methylpyrimidine diphosphate + 2-(2-Carboxy-4-methylthiazol-5-yl)ethyl phosphate => Thiamin monophosphate. 4-Amino-5-hydroxymethyl-2-methylpyrimidine diphosphate + 2-(2-Carboxy-4-methylthiazol-5-yl)ethyl phosphate <=> Thiamin monophosphate + Diphosphate + CO2 (R10712, EC 2.5.1.3). Catalysed by thiamine-phosphate pyrophosphorylase: Metho_1590; hydroxymethylpyrimidine kinase / phosphomethylpyrimidine kinase / thiamine-phosphate diphosphorylase: Metho_0714.
(9) Thiamin monophosphate => Thiamin diphosphate. ATP + Thiamin monophosphate <=> ADP + Thiamin diphosphate (R00617, EC 2.7.4.16). Catalysed by thiamine-monophosphate kinase: Metho_2113.

[NAD biosynthesis, aspartate => quinolinate => NAD (module M00115, partly present)]
(1) L-Aspartate => Iminoaspartate. L-Aspartate + NAD+ <=> Iminoaspartate + NADH + H+ (R07410, EC 1.4.1.21). Catalysed by aspartate dehydrogenase: Metho_0340. Alternatively: L-Aspartate + NADP+ <=> Iminoaspartate + NADPH + H+ (R07407, EC 1.4.1.21). Catalysed by aspartate dehydrogenase: Metho_0340.
(2) Iminoaspartate => Quinolinate. Quinolinate + 2 H2O + Orthophosphate <=> Iminoaspartate + Glycerone phosphate (R04292, EC 2.5.1.72). Catalysed by quinolinate synthase: Metho_0339, Metho_0612.
(3) Quinolinate => Nicotinate D-ribonucleotide. Nicotinate D-ribonucleotide + Diphosphate + CO2 <=> Quinolinate + 5-Phospho-alpha-D-ribose 1-diphosphate (R03348, EC 2.4.2.19). Catalysed by nicotinate-nucleotide pyrophosphorylase (carboxylating): Metho_0367.
(4) Nicotinate D-ribonucleotide => Deamino-NAD+. Reaction R03005. No gene is listed for this step.
(5) Deamino-NAD+ => NAD+. ATP + Deamino-NAD+ + Ammonia <=> AMP + Diphosphate + NAD+ (R00189, EC 6.3.1.5). Catalysed by NAD+ synthase: Metho_2325, Metho_2450.

[Riboflavin biosynthesis, fungi, GTP => riboflavin/FMN/FAD (module M00911, partly present)]
(1) GTP => 2,5-Diamino-6-(5-phospho-D-ribosylamino)pyrimidin-4(3H)-one. Reaction R00425. No gene is listed for this step.
(2) 2,5-Diamino-6-(5-phospho-D-ribosylamino)pyrimidin-4(3H)-one => 2,5-Diamino-6-(5-phospho-D-ribitylamino)pyrimidin-4(3H)-one. 2,5-Diamino-6-(5-phospho-D-ribosylamino)pyrimidin-4(3H)-one + NADH + H+ <=> 2,5-Diamino-6-(5-phospho-D-ribitylamino)pyrimidin-4(3H)-one + NAD+ (R09375, EC 1.1.1.302). Catalysed by 2,5-diamino-6-(ribosylamino)-4(3H)-pyrimidinone 5'-phosphate reductase: Metho_2197. Alternatively: 2,5-Diamino-6-(5-phospho-D-ribosylamino)pyrimidin-4(3H)-one + NADPH + H+ <=> 2,5-Diamino-6-(5-phospho-D-ribitylamino)pyrimidin-4(3H)-one + NADP+ (R09376, EC 1.1.1.302). Catalysed by 2,5-diamino-6-(ribosylamino)-4(3H)-pyrimidinone 5'-phosphate reductase: Metho_2197.
(3) 2,5-Diamino-6-(5-phospho-D-ribitylamino)pyrimidin-4(3H)-one => 5-Amino-6-(5'-phospho-D-ribitylamino)uracil. Reaction R09377. No gene is listed for this step.
(4) 5-Amino-6-(5'-phospho-D-ribitylamino)uracil => 5-Amino-6-(1-D-ribitylamino)uracil. Reaction R07280. No gene is listed for this step.
(5) New starting compound: D-Ribulose 5-phosphate => L-3,4-Dihydroxybutan-2-one 4-phosphate. D-Ribulose 5-phosphate <=> L-3,4-Dihydroxybutan-2-one 4-phosphate + Formate (R07281, EC 4.1.99.12). Catalysed by 3,4-dihydroxy 2-butanone 4-phosphate synthase: Metho_0114.
(6) 5-Amino-6-(1-D-ribitylamino)uracil + L-3,4-Dihydroxybutan-2-one 4-phosphate => 6,7-Dimethyl-8-(D-ribityl)lumazine. 5-Amino-6-(1-D-ribitylamino)uracil + L-3,4-Dihydroxybutan-2-one 4-phosphate <=> 6,7-Dimethyl-8-(D-ribityl)lumazine + 2 H2O + Orthophosphate (R04457, EC 2.5.1.78). Catalysed by 6,7-dimethyl-8-ribityllumazine synthase: Metho_0922.
(7) 6,7-Dimethyl-8-(D-ribityl)lumazine => Riboflavin. 2 6,7-Dimethyl-8-(D-ribityl)lumazine <=> Riboflavin + 5-Amino-6-(1-D-ribitylamino)uracil (R00066, EC 2.5.1.9). Catalysed by riboflavin synthase: Metho_0921.
(8) Riboflavin => FMN. Reaction R00549. No gene is listed for this step.
(9) FMN => FAD. Reaction R00161. No gene is listed for this step.

[C1-unit interconversion, prokaryotes (module M00140, partly present)]
(1) Tetrahydrofolate => 5,10-Methylenetetrahydrofolate. 5,10-Methylenetetrahydrofolate + Glycine + H2O <=> Tetrahydrofolate + L-Serine (R00945, EC 2.1.2.1). Catalysed by glycine hydroxymethyltransferase: Metho_2321.
(2) 5,10-Methylenetetrahydrofolate <=> 5,10-Methenyltetrahydrofolate. 5,10-Methylenetetrahydrofolate + NADP+ <=> 5,10-Methenyltetrahydrofolate + NADPH (R01220, EC 1.5.1.5). Catalysed by methylenetetrahydrofolate dehydrogenase (NADP+) / methenyltetrahydrofolate cyclohydrolase: Metho_2320.
(3) 5,10-Methenyltetrahydrofolate <=> 10-Formyltetrahydrofolate. 5,10-Methenyltetrahydrofolate + H2O <=> 10-Formyltetrahydrofolate + H+ (R01655, EC 3.5.4.9). Catalysed by methylenetetrahydrofolate dehydrogenase (NADP+) / methenyltetrahydrofolate cyclohydrolase: Metho_2320.
(4) 10-Formyltetrahydrofolate => Tetrahydrofolate. Reaction R00943. No gene is listed for this step.

[Further reactions]
  3-Ketoglutaryl-[acp] methyl ester => 3-Hydroxyglutaryl-[acp] methyl ester. 3-Ketoglutaryl-[acp] methyl ester + NADPH + H+ <=> 3-Hydroxyglutaryl-[acp] methyl ester + NADP+ (R10116, EC 1.1.1.100). Catalysed by 3-oxoacyl-[acyl-carrier protein] reductase: Metho_2449.
  3-Ketopimeloyl-[acp] methyl ester => 3-Hydroxypimeloyl-[acp] methyl ester. 3-Ketopimeloyl-[acp] methyl ester + NADPH + H+ <=> 3-Hydroxypimeloyl-[acp] methyl ester + NADP+ (R10120, EC 1.1.1.100). Catalysed by 3-oxoacyl-[acyl-carrier protein] reductase: Metho_2449.
  4-Hydroxy-3-polyprenylbenzoate => 2-Polyprenylphenol. 2-Polyprenylphenol + CO2 <=> 4-Hydroxy-3-polyprenylbenzoate (R04985, EC 4.1.1.98). Catalysed by flavin prenyltransferase: Metho_2230.
  Adenosyl cobyrinate a,c diamide => Adenosyl cobyrinate hexaamide. Adenosyl cobyrinate a,c diamide + 4 L-Glutamine + 4 ATP + 4 H2O <=> Adenosyl cobyrinate hexaamide + 4 L-Glutamate + 4 Orthophosphate + 4 ADP (R05225, EC 6.3.5.10). Catalysed by adenosylcobyric acid synthase: Metho_2187.
  Adenosyl cobyrinate hexaamide => Adenosyl cobinamide. ATP + Adenosyl cobyrinate hexaamide + (R)-1-Aminopropan-2-ol <=> ADP + Orthophosphate + Adenosyl cobinamide (R07302, EC 6.3.1.10). Catalysed by adenosylcobinamide-phosphate synthase: Metho_1541.
  Adenosyl cobyrinate hexaamide => Adenosyl cobinamide phosphate. Adenosyl cobyrinate hexaamide + D-1-Aminopropan-2-ol O-phosphate + ATP <=> Adenosyl cobinamide phosphate + ADP + Orthophosphate (R06529, EC 6.3.1.10). Catalysed by adenosylcobinamide-phosphate synthase: Metho_1541.
  Adenosine-GDP-cobinamide + alpha-Ribazole => Cobamide coenzyme. Cobamide coenzyme + GMP <=> Adenosine-GDP-cobinamide + alpha-Ribazole (R05223, EC 2.7.8.26). Catalysed by adenosylcobinamide-GDP ribazoletransferase: Metho_1543.
  D-Mannose 1-phosphate => GDP-mannose. GTP + D-Mannose 1-phosphate <=> Diphosphate + GDP-mannose (R00885, EC 2.7.7.13). Catalysed by mannose-1-phosphate guanylyltransferase: Metho_0667.
  6-(Hydroxymethyl)-7,8-dihydropterin => Dihydropteroate. 6-(Hydroxymethyl)-7,8-dihydropterin + 4-Aminobenzoate <=> Dihydropteroate + H2O (R03066, EC 2.5.1.15). Catalysed by dihydropteroate synthase: Metho_2319.
  6-Hydroxymethyl-7,8-dihydropterin diphosphate => Dihydropteroate. 6-Hydroxymethyl-7,8-dihydropterin diphosphate + 4-Aminobenzoate <=> Diphosphate + Dihydropteroate (R03067, EC 2.5.1.15). Catalysed by dihydropteroate synthase: Metho_2319.
  D-Glucose 1-phosphate => UDP-glucose. UTP + D-Glucose 1-phosphate <=> Diphosphate + UDP-glucose (R00289, EC 2.7.7.9). Catalysed by UTP--glucose-1-phosphate uridylyltransferase: Metho_0488.
  UDP-glucose => UDP-glucuronate. UDP-glucose + H2O + 2 NAD+ <=> UDP-glucuronate + 2 NADH + 2 H+ (R00286, EC 1.1.1.22). Catalysed by UDPglucose 6-dehydrogenase: Metho_2336.
  3-Sulfopyruvate => Sulfoacetaldehyde. 3-Sulfopyruvate <=> Sulfoacetaldehyde + CO2 (R05774, EC 4.1.1.79). Catalysed by sulfopyruvate decarboxylase subunit alpha: Metho_1758; sulfopyruvate decarboxylase subunit beta: Metho_1757.
  L-Valine <=> 3-Methyl-2-oxobutanoic acid. L-Valine + 2-Oxoglutarate <=> 3-Methyl-2-oxobutanoic acid + L-Glutamate (R01214, EC 2.6.1.42). Catalysed by branched-chain amino acid aminotransferase: Metho_2300.
  L-Aspartate => beta-Alanine. L-Aspartate <=> beta-Alanine + CO2 (R00489, EC 4.1.1.11). Catalysed by tyrosine decarboxylase / aspartate 1-decarboxylase: Metho_2460.
  3-Aminopropanal => beta-Alanine. 3-Aminopropanal + NAD+ + H2O <=> beta-Alanine + NADH + H+ (R00904, EC 1.2.1.3). Catalysed by aldehyde dehydrogenase (NAD+): Metho_0357.
  D-Ribose 5-phosphate + D-Glyceraldehyde 3-phosphate + L-Glutamine => Pyridoxal phosphate. D-Ribose 5-phosphate + D-Glyceraldehyde 3-phosphate + L-Glutamine <=> Pyridoxal phosphate + L-Glutamate + 3 H2O + Orthophosphate (R10089, EC 4.3.3.6). Catalysed by pyridoxal 5'-phosphate synthase pdxS subunit: Metho_1033; pyridoxal 5'-phosphate synthase pdxT subunit: Metho_1034.
  Phylloquinone => Phylloquinol. Phylloquinone + NADH + H+ <=> Phylloquinol + NAD+ (R03816, EC 1.6.5.2). Catalysed by NAD(P)H dehydrogenase (quinone): Metho_1023.
  7,8-Dihydroneopterin 3'-triphosphate => 6-Pyruvoyltetrahydropterin. 7,8-Dihydroneopterin 3'-triphosphate <=> 6-Pyruvoyltetrahydropterin + Triphosphate (R04286, EC 4.2.3.12). Catalysed by 6-pyruvoyltetrahydropterin/6-carboxytetrahydropterin synthase: Metho_1833.
  4-Methyl-5-(2-phosphooxyethyl)thiazole + 4-Amino-5-hydroxymethyl-2-methylpyrimidine diphosphate => Thiamin monophosphate. 4-Amino-5-hydroxymethyl-2-methylpyrimidine diphosphate + 4-Methyl-5-(2-phosphooxyethyl)thiazole <=> Diphosphate + Thiamin monophosphate (R03223, EC 2.5.1.3). Catalysed by thiamine-phosphate pyrophosphorylase: Metho_1590; hydroxymethylpyrimidine kinase / phosphomethylpyrimidine kinase / thiamine-phosphate diphosphorylase: Metho_0714.
  Menaquinone => Menaquinol. Menaquinone + H+ + NADH <=> Menaquinol + NAD+ (R02964, EC 1.6.5.2). Catalysed by NAD(P)H dehydrogenase (quinone): Metho_1023.
  NAD+ => NADP+. ATP + NAD+ <=> ADP + NADP+ (R00104, EC 2.7.1.23). Catalysed by NAD+ kinase: Metho_0887.
  6-Hydroxymethyl-7,8-dihydropterin diphosphate => N-[(7,8-Dihydropterin-6-yl)methyl]-4-(beta-D-ribofuranosyl)aniline 5'-phosphate. 6-Hydroxymethyl-7,8-dihydropterin diphosphate + 4-(beta-D-Ribofuranosyl)aniline 5'-phosphate <=> N-[(7,8-Dihydropterin-6-yl)methyl]-4-(beta-D-ribofuranosyl)aniline 5'-phosphate + Diphosphate (R10339, EC 2.5.1.105). Catalysed by 7,8-dihydropterin-6-yl-methyl-4-(beta-D-ribofuranosyl)aminobenzene 5'-phosphate synthase: Metho_2125.
  4-Amino-5-hydroxymethyl-2-methylpyrimidine => 4-Amino-2-methyl-5-(phosphooxymethyl)pyrimidine. ATP + 4-Amino-5-hydroxymethyl-2-methylpyrimidine <=> ADP + 4-Amino-2-methyl-5-(phosphooxymethyl)pyrimidine (R03471, EC 2.7.1.49). Catalysed by hydroxymethylpyrimidine kinase / phosphomethylpyrimidine kinase / thiamine-phosphate diphosphorylase: Metho_0714.
  5-(2-Hydroxyethyl)-4-methylthiazole => 4-Methyl-5-(2-phosphooxyethyl)thiazole. ATP + 5-(2-Hydroxyethyl)-4-methylthiazole <=> ADP + 4-Methyl-5-(2-phosphooxyethyl)thiazole (R04448, EC 2.7.1.50). Catalysed by hydroxyethylthiazole kinase: Metho_1589.
  L-Methionine => S-Adenosyl-L-methionine. Orthophosphate + Diphosphate + S-Adenosyl-L-methionine <=> ATP + L-Methionine + H2O (R00177, EC 2.5.1.6). Catalysed by S-adenosylmethionine synthetase: Metho_0094.
  Nicotinate => Nicotinate D-ribonucleotide. Nicotinate D-ribonucleotide + Diphosphate + ADP + Orthophosphate <=> Nicotinate + 5-Phospho-alpha-D-ribose 1-diphosphate + ATP + H2O + H+ (R01724, EC 6.3.4.21). Catalysed by nicotinate phosphoribosyltransferase: Metho_1380.
  5,6,7,8-Tetrahydromethanopterin => Tetrahydrosarcinapterin. ATP + 5,6,7,8-Tetrahydromethanopterin + L-Glutamate <=> ADP + Orthophosphate + Tetrahydrosarcinapterin (R09594, EC 6.3.2.33). Catalysed by tetrahydromethanopterin:alpha-L-glutamate ligase: Metho_1409.
  L-Cysteine => [Enzyme]-S-sulfanylcysteine. [Enzyme]-cysteine + L-Cysteine <=> [Enzyme]-S-sulfanylcysteine + L-Alanine (R07460, EC 2.8.1.7). Catalysed by cysteine desulfurase: Metho_1173, Metho_2275.

[Modules complete in this genome]
  Adenine ribonucleotide biosynthesis, IMP => ADP,ATP (M00049)
  De novo pyrimidine biosynthesis, glutamine (+ PRPP) => UMP (M00051)
  Pyrimidine ribonucleotide biosynthesis, UMP => UDP/UTP,CDP/CTP (M00052)
  F420 biosynthesis, archaea (M00378)
  2-Oxocarboxylic acid chain extension, 2-oxoglutarate => 2-oxoadipate => 2-oxopimelate => 2-oxosuberate (M00608)
  Heme biosynthesis, archaea, siroheme => heme (M00847)
  Coenzyme F430 biosynthesis, sirohydrochlorin => coenzyme F430 (M00836)
  Molybdenum cofactor biosynthesis, GTP => molybdenum cofactor (M00880)
  Pyridoxal phosphate biosynthesis, R5P + glyceraldehyde-3P + glutamine => pyridoxal-P (M00916)
  Methanofuran biosynthesis (M00935)
